NAD metabolism in Streptococcus uberis 0140J
Subsystem of AGORA 1.03 Streptococcus uberis 0140J, a genome-scale metabolic model of Streptococcus uberis 0140J. It holds 22 reactions and 11 genes.

1. L-aspartate:nad[c]P+ oxidoreductase (deaminating)
   L-aspartate(1-) + NADP+ → 2 H+ + Iminoaspartate + NADPH  (cytosol)

2. quinolinate synthase, EC 2.5.1.72
   Dihydroxyacetone phosphate + Iminoaspartate → 2 H2O + phosphate + quinolinate(2-)  (cytosol)

3. Nicotinate-Nucleotide Diphosphorylase (Carboxylating), EC 2.4.2.19
   2 H+ + 5-Phospho-alpha-D-ribose 1-diphosphate + quinolinate(2-) → CO2 + Nicotinate D-ribonucleotide + Diphosphate  (cytosol)
   Genes: g.405.peg.1193

4. Nicotinate-Nucleotide Adenylyltransferase, EC 2.7.7.1, 2.7.7.18
   ATP + H+ + Nicotinate D-ribonucleotide → Deamino-NAD+ + Diphosphate  (cytosol)
   Genes: 218495.3.peg.311

5. NAD synthase (nh3), EC 6.3.1.5, 6.3.5.1
   ATP + Deamino-NAD+ + Ammonium → AMP + H+ + NAD+ + Diphosphate  (cytosol)
   Genes: 218495.3.peg.1293

6. NAD Synthase (Glutamine-Hydrolysing), EC 6.3.5.1
   ATP + Deamino-NAD+ + L-glutamine + H2O → AMP + L-glutamate(1-) + H+ + NAD+ + Diphosphate  (cytosol)

7. Deamino-NAD+ Nucleotidohydrolase
   Deamino-NAD+ + H2O ⇌ AMP + 2 H+ + Nicotinate D-ribonucleotide  (cytosol)

8. Nicotinate-nucleotide dimethylbenzimidazole phosphoribosyltransferase, EC 2.4.2.21
   5,6-Dimethylbenzimidazole + Nicotinate D-ribonucleotide → N1-(5-Phospho-alpha-D-ribosyl)-5,6-dimethylbenzimidazole + H+ + Nicotinate  (cytosol)
   Genes: unknown gene

9. nicotinic acid mononucleotide pyrophosphorylase, EC 6.3.4.21
   ATP + H2O + Nicotinate + 5-Phospho-alpha-D-ribose 1-diphosphate → ADP + Nicotinate D-ribonucleotide + phosphate + Diphosphate  (cytosol)

10. Nicotinate D-Ribonucleotide Phosphohydrolase, EC 3.1.3.-, 3.1.3.5
   H2O + Nicotinate D-ribonucleotide → Nicotinate D-ribonucleoside + phosphate  (cytosol)
   Genes: g.405.peg.1411

11. Nicotinate D-Ribonucleoside Kinase, EC 2.7.1.173
   ATP + Nicotinate D-ribonucleoside → ADP + H+ + Nicotinate D-ribonucleotide  (cytosol)

12. Nicotinate D-Ribonucleotide:Pyrophosphate Phosphoribosyltransferase
   Nicotinate D-ribonucleotide + Diphosphate ⇌ H+ + Nicotinate + 5-Phospho-alpha-D-ribose 1-diphosphate  (cytosol)

13. NAPRTase, EC 2.4.2.11
   H+ + Nicotinate + 5-Phospho-alpha-D-ribose 1-diphosphate → Nicotinate D-ribonucleotide + Diphosphate  (cytosol)
   Genes: g.405.peg.420

14. nucleotide phosphatase, EC 2.4.2.1
   H+ + Nicotinate + alpha-D-Ribose 1-phosphate ⇌ Nicotinate D-ribonucleoside + phosphate  (cytosol)
   Genes: g.405.peg.449 or g.405.peg.304

15. NAD Kinase, EC 2.7.1.23
   ATP + NAD+ → ADP + H+ + NADP+  (cytosol)
   Genes: g.405.peg.1751

16. NAD kinase (dTTP), EC 2.7.1.23
   dTTP + NAD+ → dTDP + H+ + NADP+  (cytosol)
   Genes: g.405.peg.1751

17. NAD Nucleosidase, EC 3.2.2.5, 3.2.2.6, 3.5.1.-
   H2O + NAD+ → ADPribose + H+ + Nicotinamide  (cytosol)

18. nicotinamidase, EC 3.5.1.19
   H2O + Nicotinamide → Nicotinate + Ammonium  (cytosol)
   Genes: g.405.peg.45

19. Purine-Nucleoside Phosphorylase, EC 2.4.2, 2.4.2.1
   phosphate + N-Ribosylnicotinamide ⇌ H+ + Nicotinamide + alpha-D-Ribose 1-phosphate  (cytosol)
   Genes: (g.405.peg.449 or g.405.peg.304) or g.405.peg.304

20. nicotinamide-nucleotide adenylyltransferase, EC 2.7.7.1, 2.7.7.18
   ATP + H+ + NMN → NAD+ + Diphosphate  (cytosol)
   Genes: g.405.peg.1669

21. nicotinamide-nucleotide amidase, EC 3.5.1.42
   H2O + NMN → Ammonium + Nicotinate D-ribonucleotide  (cytosol)

22. NMN phosphatase
   ADP + H+ + NMN → ATP + N-Ribosylnicotinamide  (cytosol)
   Genes: g.405.peg.1709